Folate Metabolism in an organism or community that the file does not name
Subsystem of SRR9206330.asm1 (Gibbons-Lab/2021_microbiome_course_data), a genome-scale metabolic model of an organism or community that the file does not name. It holds 17 reactions and 19 genes.
The model file names no subsystems; reactions are grouped by the subsystem or pathway that their identifiers have in BiGG, VMH, KEGG or MetaCyc, so a group may be only a fragment of its pathway.

1. Alkaline phosphatase  Dihydroneopterin, EC 3.1.3.1
   2-Amino-4-hydroxy-6-(erythro-1,2,3-trihydroxypropyl)dihydropteridine triphosphate + 3 H2O => Dihydroneopterin + 2 H+ + 3 Phosphate  (cytosol)
   Genes: k141_213_92 or k141_57_135

2. Folate reductase, EC 1.5.1.3
   Folate + NADPH + H+ => 7,8-Dihydrofolate + NADP+  (cytosol)
   Genes: k141_75_2

3. Formimidoyltransferase cyclodeaminase reversible, EC 4.3.1.4
   5-Formiminotetrahydrofolate + 2 H+ => 5,10-Methenyltetrahydrofolate + Ammonium  (cytosol)
   Genes: k141_266_70 or k141_266_72

4. Methenyltetrahydrofolate cyclohydrolase, EC 1.5.1.15, 3.5.4.9
   H2O + 5,10-Methenyltetrahydrofolate <=> 10-Formyltetrahydrofolate + H+  (cytosol)
   Genes: k141_0_8 or k141_266_72 or k141_301_23

5. Formyltetrahydrofolate deformylase, EC 3.5.1.10
   10-Formyltetrahydrofolate + H2O => Formate + H+ + 5,6,7,8-Tetrahydrofolate  (cytosol)
   Genes: k141_120_22

6. Formate-tetrahydrofolate ligase, EC 6.3.4.3
   ATP + Formate + 5,6,7,8-Tetrahydrofolate => 10-Formyltetrahydrofolate + ADP + Phosphate  (cytosol)
   Genes: k141_0_8 or k141_301_23

7. Glycine Cleavage System, EC 1.4.4.2, 1.8.1.4, 2.1.2.10
   Glycine + NAD+ + 5,6,7,8-Tetrahydrofolate => CO2 + 5,10-Methylenetetrahydrofolate + NADH + Ammonium  (cytosol)
   Genes: k141_212_49 or (k141_146_41 and k141_212_49 and k141_295_5) or (k141_12_81 and k141_146_41 and k141_212_49 and k141_295_5) or (k141_146_41 and k141_212_49 and k141_229_6 and k141_295_5)

8. Methylenetetrahydrofolate dehydrogenase (NADP), EC 1.5.1.5
   5,10-Methylenetetrahydrofolate + NADP+ <=> 5,10-Methenyltetrahydrofolate + NADPH  (cytosol)
   Genes: k141_0_8 or k141_301_23

9. Methenyltetrahydrofolate cyclohydrolase, EC 1.5.1.15, 3.5.4.9
   H2O + 5,10-Methenyltetrahydrofolate => 10-Formyltetrahydrofolate + H+  (cytosol)
   Genes: k141_0_8

10. Tetrahydrofolate aminomethyltransferase, EC 2.1.2.10
   H2O + 5,10-Methenyltetrahydrofolate => 5-Formyltetrahydrofolate + H+  (cytosol)
   Genes: k141_301_22

11. Aminomethyltransferase, EC 2.1.2.10
   5-Formyltetrahydrofolate + H+ => H2O + 5,10-Methenyltetrahydrofolate  (cytosol)
   Genes: k141_295_5

12. 5-Formyltetrahydrofolate, EC 2.1.2.5
   5-Formyltetrahydrofolate + L-Glutamate => N-Formyl-L-glutamate + 5,6,7,8-Tetrahydrofolate  (cytosol)
   Genes: k141_266_70

13. Methylenetetrahydrofolate dehydrogenase  NAD, EC 1.5.1.15
   5,10-Methylenetetrahydrofolate + NAD+ => 5,10-Methenyltetrahydrofolate + NADH  (cytosol)
   Genes: k141_0_8

14. 5,10-methylenetetrahydrofolate reductase (NADH), EC 1.5.1.20
   2 H+ + 5,10-Methylenetetrahydrofolate + NADH => 5-Methyltetrahydrofolate + NAD+  (cytosol)
   Genes: k141_182_25

15. 5 10 methylenetetrahydrofolatereductase  NADPH, EC 1.5.1.20
   2 H+ + 5,10-Methylenetetrahydrofolate + NADPH => 5-Methyltetrahydrofolate + NADP+  (cytosol)
   Genes: k141_182_25 or k141_239_33

16. 2-amino-4-hydroxy-6-hydroxymethyldihydropteridine diphosphokinase
   2 Amino 4 hydroxy 6 hydroxymethyl 7 8 dihydropteridine + ATP => 2 Amino 4 hydroxy 6 hydroxymethyl 7 8 dihydropteridine diphosphate + AMP + H+  (cytosol)
   Genes: k141_40_63 or k141_92_13

17. Dihydropteroate synthase, EC 2.5.1.15
   2 Amino 4 hydroxy 6 hydroxymethyl 7 8 dihydropteridine diphosphate + 4-Aminobenzoate => Dihydropteroate + Diphosphate  (cytosol)
   Genes: k141_57_125

Genes: k141_213_92, k141_57_135, k141_57_125, k141_75_2, k141_295_5, k141_266_70, k141_266_72, k141_120_22, k141_0_8, k141_301_23, k141_212_49, k141_146_41, k141_12_81, k141_229_6, k141_40_63, k141_92_13, k141_182_25, k141_239_33, k141_301_22